One subsystem of AGORA2 Lactobacillus casei 21 1, a genome-scale metabolic model of Lactobacillus casei 21 1, version 2.01: 51 reactions and 39 genes.
Reactions are grouped by the subsystem they have in other AGORA2 strains.

1. dTDP-4-amino-4,6-dideoxy-D-glucose ammonia-lyase(dTDP-3-oxo-4,6-dideoxy-D-glucose-forming)
   dTDP-4-amino-4,6-dideoxy-D-galactose <=> dTDP-3-oxo-4,6-dideoxy-D-glucose + Ammonium  (cytoplasm)
   Genes: WP_003563259.1 or LCA211_RS12395

2. R07384
   CMP + 2 H+ + Plasmenylethanolamine <=> 1-Alkenyl-2-acylglycerol + CDP-ethanolamine(1-)  (cytoplasm)
   Genes: LCA211_RS08695 or WP_003565157.1
   MetaNetX MNXR17268

3. CDP-glycerol polyglycerophosphate glycerophosphotransferase
   N-Acetyl-beta-D-mannosaminyl-1,4-N-acetyl-D- glucosaminyldiphosphoundecaprenol + 45 CDPglycerol <=> 45 CMP + 45 H+ + Prenol-45n teichoic acid  (cytoplasm)
   MetaNetX MNXR28650

4. D-alanine-polyphosphoribitol ligase
   45 D-alanine + 45 ATP + Prenol-45n teichoic acid => 45 AMP + 45 H2O + 45 Diphosphate + Prenol-45n teichoic acid-alanine substituted  (cytoplasm)
   Genes: LCA211_RS10885 and LCA211_RS10890 and (LCA211_RS10880 or WP_003564027.1) and LCA211_RS10875
   MetaNetX MNXR28649

5. Teichoic acid D-alanine substituted export
   Peptidoglycan polymer (n-1 subunits) + Prenol-45n teichoic acid-alanine substituted <=> glycerol teichoic acid (n=45), linked, D-ala substituted + Undecaprenyl phosphate  (cytoplasm)
   MetaNetX MNXR28654

6. UDP-N-acetylglucosamine:undecaprenylphosphate N-acetylglucosamine -1-phosphate transferase, EC 2.7.8.33
   UDP-N-acetyl-alpha-D-glucosamine(2-) + Undecaprenyl phosphate => UMP + Undecaprenyl diphospho N-acetyl-glucosamine  (cytoplasm)
   MetaNetX MNXR81467

7. Minor teichoic acid synthesis (n=30)
   H2O + 30 UDP-N-acetyl-D-galactosamine(2-) + 30 UDPglucose <=> minor teichoic acid (acetylgalactosamine glucose phosphate, n=30) + 30 UDP + 30 UMP  (cytoplasm)
   MetaNetX MNXR84311

8. teichuronic acid n=45 unlinked GalNAc-GlcA repeated
   45 UDP-N-acetyl-D-galactosamine(2-) + 45 UDP-D-glucuronate <=> 45 H+ + teichuronic acid (GlcA + GalNac, 45 repeating unit) + 45 UDP + 45 UMP  (cytoplasm)
   Genes: unknown genes and LCA211_RS05730 and unknown genes
   MetaNetX MNXR67395

9. phospho-N-acetylmuramoyl-pentapeptide-transferase (gamma-glutamate), EC 2.7.8.13
   UDP-N-acetylmuramoyl-L-alanyl-gamma-D-glutamyl-L-lysyl-D-alanyl-D-alanine + Undecaprenyl phosphate => Undecaprenyl-diphospho-N-acetylmuramoyl-L-alanyl-gamma-D-glutamyl-L-lysyl-D-alanyl-D-alanine + UMP  (cytoplasm)
   Genes: LCA211_RS08695 or WP_003565157.1
   MetaNetX MNXR55822

10. UDP-N-acetylglucosamine-N-acetylmuramyl-(pentapeptide)pyrophosphoryl-undecaprenol N-acetylglucosamine transferase, EC 2.4.1.227
   Undecaprenyl-diphospho-N-acetylmuramoyl-L-alanyl-gamma-D-glutamyl-L-lysyl-D-alanyl-D-alanine + UDP-N-acetyl-alpha-D-glucosamine(2-) => H+ + Undecaprenyl-diphospho-N-acetylmuramoyl-(N-acetylglucosamine)-L-alanyl-gamma-D-glutamyl-L-lysyl-D-alanyl-D-alanine + UDP  (cytoplasm)
   Genes: WP_003570121.1 or LCA211_RS08685
   MetaNetX MNXR55984

11. glutamine synthetase (uaaGgla), EC 6.3.1.2
   ATP + Ammonium + Undecaprenyl-diphospho-N-acetylmuramoyl-(N-acetylglucosamine)-L-alanyl-gamma-D-glutamyl-L-lysyl-D-alanyl-D-alanine => ADP + H+ + phosphate + Undecaprenyl-diphospho-N-acetylmuramoyl-(N-acetylglucosamine)-L-alanyl-D-isoglutaminyl-L-lysyl-D-alanyl-D-alanine  (cytoplasm)
   Genes: WP_003569033.1 or LCA211_RS07185
   MetaNetX MNXR83020

12. phospho-N-acetylmuramoyl-pentapeptide-transferase (meso-2,6-diaminopimelate), EC 2.7.8.13
   Undecaprenyl phosphate + UDP-N-acetylmuramoyl-L-alanyl-D-glutamyl-meso-2,6-diaminopimeloyl-D-alanyl-D-alanine => Undecaprenyl-diphospho-N-acetylmuramoyl-L-alanyl-D-glutamyl-meso-2,6-diaminopimeloyl-D-alanyl-D-alanine + UMP  (cytoplasm)
   Genes: LCA211_RS08695 or WP_003565157.1
   MetaNetX MNXR4101

13. UDP-N-acetylglucosamine-N-acetylmuramyl-(pentapeptide)pyrophosphoryl-undecaprenol N-acetylglucosamine transferase, EC 2.4.1.227
   UDP-N-acetyl-alpha-D-glucosamine(2-) + Undecaprenyl-diphospho-N-acetylmuramoyl-L-alanyl-D-glutamyl-meso-2,6-diaminopimeloyl-D-alanyl-D-alanine => H+ + Undecaprenyl-diphospho-N-acetylmuramoyl-(N-acetylglucosamine)-L-ala-D-glu-meso-2,6-diaminopimeloyl-D-ala-D-ala + UDP  (cytoplasm)
   Genes: LCA211_RS08685 or WP_003570121.1
   MetaNetX MNXR55985

14. glutamine synthetase (uaagmda), EC 6.3.1.2
   ATP + Ammonium + Undecaprenyl-diphospho-N-acetylmuramoyl-(N-acetylglucosamine)-L-ala-D-glu-meso-2,6-diaminopimeloyl-D-ala-D-ala => ADP + H+ + phosphate + Undecaprenyl-diphospho-N-acetylmuramoyl-(N-acetylglucosamine)-L-alanyl-D-glutaminyl-meso-2,6-diaminopimeloyl-D-alanyl-D-alanine  (cytoplasm)
   Genes: WP_003569033.1 or LCA211_RS07185
   MetaNetX MNXR83021

15. Peptidoglycan subunit synthesis
   Peptidoglycan polymer (n-1 subunits) + H+ + Undecaprenyl-diphospho-N-acetylmuramoyl-(N-acetylglucosamine)-L-ala-D-glu-meso-2,6-diaminopimeloyl-D-ala-D-ala => Peptidoglycan polymer (n subunits) + CO2 + Undecaprenyl diphosphate  (cytoplasm)
   Genes: LCA211_RS10820 or LCA211_RS06840 or LCA211_RS07990
   MetaNetX MNXR67415

16. undecaprenyl-diphosphatase, EC 3.6.1.27
   H2O + Undecaprenyl diphosphate => H+ + phosphate + Undecaprenyl phosphate  (cytoplasm)
   Genes: LCA211_RS10385 or WP_003564150.1
   MetaNetX MNXR55989

17. Teichoic acid glucose substituted export
   Peptidoglycan polymer (n-1 subunits) + Prenol-45n teichoic acid-glucose substituted <=> glycerol teichoic acid (n=45), linked, glucose substituted + Undecaprenyl phosphate  (cytoplasm)
   MetaNetX MNXR28653

18. Teichoic acid unsubstituted export
   Peptidoglycan polymer (n-1 subunits) + Prenol-45n teichoic acid <=> glycerol teichoic acid (n=45), linked, unsubstituted + Undecaprenyl phosphate  (cytoplasm)
   MetaNetX MNXR28652

19. Polyglycerol-phosphate alpha-glucosyltransferase
   Prenol-45n teichoic acid + 45 UDPglucose <=> 45 H+ + Prenol-45n teichoic acid-glucose substituted + 45 UDP  (cytoplasm)
   Genes: LCA211_RS10450 or WP_003569462.1 or LCA211_RS10455 or WP_003569464.1
   MetaNetX MNXR80491

20. Ethanolamine ammonia-lyase, EC 4.3.1.7
   Ethanolamine => Acetaldehyde + Ammonium  (cytoplasm)
   Genes: LCA211_RS09345 or WP_003566506.1
   Rhea 15316; KEGG R00749; MetaNetX MNXR97968

21. glucosamine-1-phosphate N-acetyltransferase, EC 2.3.1.157
   Acetyl-CoA + D-Glucosamine 1-phosphate => N-Acetyl-D-glucosamine 1-phosphate + CoA + H+  (cytoplasm)
   Genes: 1051651.3.2649_5_4.peg
   MetaNetX MNXR2417

22. glutamine synthetase (uaaAgld), EC 6.3.1.2
   ATP + Ammonium + Undecaprenyl-diphospho-N-acetylmuramoyl-(N-acetylglucosamine)-L-alanyl-D-glutamyl-L-lysyl-D-alanyl-D-alanine => ADP + H+ + phosphate + Undecaprenyl-diphospho-N-acetylmuramoyl-(N-acetylglucosamine)-L-alanyl-D-glutaminyl-L-lysyl-D-alanyl-D-alanine  (cytoplasm)
   Genes: LCA211_RS07185 or WP_003569033.1
   MetaNetX MNXR83019

23. Hexadecanoyl(palmitoyl)-glycerol-3-phosphate O-acyltransferase
   Glycerol 3-phosphate + fa6coa,Iso-C16:0 CoA Isohexadecanoyl-CoA <=> 1-hexadecanoyl-sn-glycerol 3-phosphate + CoA  (cytoplasm)
   Genes: WP_003565428.1 or (LCA211_RS08055 and LCA211_RS07365)
   MetaNetX MNXR80496

24. phosphoglucosamine mutase, EC 5.4.2.10
   D-Glucosamine 1-phosphate <=> D-Glucosamine 6-phosphate  (cytoplasm)
   Genes: 1051651.3.1044_3.peg or 1051651.3.949_3.peg
   MetaNetX MNXR4183

25. Stearoyl-glycerol-3-phosphate O-acyltransferase
   Glycerol 3-phosphate + Stearoyl-CoA (n-C18:0CoA) => 1-octadecanoyl-sn-glycerol 3-phosphate + CoA  (cytoplasm)
   Genes: WP_003565428.1 or (LCA211_RS07365 and LCA211_RS08055)
   MetaNetX MNXR92341

26. Tetradecanoyl-CoA(myristoyl)-glycerol-3-phosphate O-acyltransferase
   Glycerol 3-phosphate + Tetradecanoyl-CoA (n-C14:0CoA) <=> 1-tetradecanoyl-sn-glycerol 3-phosphate + CoA  (cytoplasm)
   Genes: WP_003565428.1 or (LCA211_RS08055 and LCA211_RS07365)
   MetaNetX MNXR28660

27. Myristoyl-lipoteichoic acid synthesis n=24 linked glucose substituted
   Myristoyllipoteichoic acid (n=24), linked, unsubstituted + 24 UDPglucose <=> 24 H+ + Myristoyllipoteichoic acid (n=24), linked, glucose substituted + 24 UDP  (cytoplasm)
   Genes: LCA211_RS10450 or WP_003569462.1 or LCA211_RS10455 or WP_003569464.1
   MetaNetX MNXR80535

28. Palmitoyl-lipoteichoic acid synthesis n=24 linked glucose substituted
   Palmitoyllipoteichoic acid (n=24), linked, unsubstituted + 24 UDPglucose <=> 24 H+ + Palmitoyllipoteichoic acid (n=24), linked, glucose substituted + 24 UDP  (cytoplasm)
   Genes: WP_003569464.1 or LCA211_RS10455 or LCA211_RS10450 or WP_003569462.1
   MetaNetX MNXR80534

29. Stearoyl-lipoteichoic acsd synthesis n=24 linked glucose substituted
   Stearoyllipoteichoic acid (n=24), linked, unsubstituted + 24 UDPglucose <=> 24 H+ + Stearoyllipoteichoic acid (n=24), linked, glucose substituted + 24 UDP  (cytoplasm)
   Genes: WP_003569462.1 or LCA211_RS10450 or LCA211_RS10455 or WP_003569464.1
   MetaNetX MNXR80536

30. Anteisopentadecanoyl-lipoteichoic acid synthesis n=24 linked glucose substituted
   Anteisopentadecanoyllipoteichoic acid (n=24), linked, unsubstituted + 24 UDPglucose <=> Anteisopentadecanoyllipoteichoic acid (n=24), linked, glucose substituted + 24 H+ + 24 UDP  (cytoplasm)
   Genes: WP_003569464.1 or LCA211_RS10455 or WP_003569462.1 or LCA211_RS10450
   MetaNetX MNXR80541

31. Anteisoheptadecanoyl-lipoteichoic acid synthesis n=24 linked glucose substituted
   Anteisoheptadecanoyllipoteichoic acid (n=24), linked, unsubstituted + 24 UDPglucose <=> Anteisoheptadecanoyllipoteichoic acid (n=24), linked, glucose substituted + 24 H+ + 24 UDP  (cytoplasm)
   Genes: WP_003569464.1 or LCA211_RS10450 or WP_003569462.1 or LCA211_RS10455
   MetaNetX MNXR80538

32. Isotetradecanoyl-lipoteichoic acid synthesis n=24 linked glucose substituted
   Isotetradecanoyllipoteichoic acid (n=24), linked, unsubstituted + 24 UDPglucose <=> 24 H+ + Isotetradecanoyllipoteichoic acid (n=24), linked, glucose substituted + 24 UDP  (cytoplasm)
   Genes: WP_003569464.1 or LCA211_RS10455 or WP_003569462.1 or LCA211_RS10450
   MetaNetX MNXR80539

33. Isopentadecanoyl-lipoteichoic acid synthesis n=24 linked glucose substituted
   Isopentadecanoyllipoteichoic acid (n=24), linked, unsubstituted + 24 UDPglucose <=> 24 H+ + Isopentadecanoyllipoteichoic acid (n=24), linked, glucose substituted + 24 UDP  (cytoplasm)
   Genes: WP_003569462.1 or LCA211_RS10450 or LCA211_RS10455 or WP_003569464.1
   MetaNetX MNXR80540

34. Isohexadecanoyl-lipoteichoic acid synthesis n=24 linked glucose substituted
   Isohexadecanoyllipoteichoic acid (n=24), linked, unsubstituted + 24 UDPglucose <=> 24 H+ + Isohexadecanoyllipoteichoic acid (n=24), linked, glucose substituted + 24 UDP  (cytoplasm)
   Genes: WP_003569464.1 or LCA211_RS10455 or LCA211_RS10450 or WP_003569462.1
   MetaNetX MNXR80542

35. Isoheptadecanoyl-lipoteichoic acid synthesis n=24 linked glucose substituted
   Isoheptadecanoyllipoteichoic acid (n=24), linked, unsubstituted + 24 UDPglucose <=> 24 H+ + Isoheptadecanoyllipoteichoic acid (n=24), linked, glucose substituted + 24 UDP  (cytoplasm)
   Genes: LCA211_RS10455 or LCA211_RS10450 or WP_003569462.1 or WP_003569464.1
   MetaNetX MNXR80537

36. Myristoyl-lipoteichoic acid synthesis n=24 unlinked D-alanine substituted
   24 D-alanine + 24 ATP + Myristoyllipoteichoic acid (n=24), linked, unsubstituted => 24 AMP + 24 H2O + Myristoyllipoteichoic acid (n=24), linked, D-alanine substituted + 24 Diphosphate  (cytoplasm)
   Genes: LCA211_RS10875
   MetaNetX MNXR94336

37. Palmitoyl-lipoteichoic acid synthesis n=24 unlinked D-alanine substituted
   24 D-alanine + 24 ATP + Palmitoyllipoteichoic acid (n=24), linked, unsubstituted => 24 AMP + 24 H2O + Palmitoyllipoteichoic acid (n=24), linked, D-alanine substituted + 24 Diphosphate  (cytoplasm)
   Genes: LCA211_RS10875
   MetaNetX MNXR28773

38. Stearoyl-lipoteichoic acid synthesis n=24 unlinked D-alanine substituted
   24 D-alanine + 24 ATP + Stearoyllipoteichoic acid (n=24), linked, unsubstituted => 24 AMP + 24 H2O + 24 Diphosphate + Stearoyllipoteichoic acid (n=24), linked, D-alanine substituted  (cytoplasm)
   Genes: LCA211_RS10875
   MetaNetX MNXR28775

39. Anteisopentadecanoyl-lipoteichoic acid synthesis n=24 unlinked D-alanine substituted
   Anteisopentadecanoyllipoteichoic acid (n=24), linked, unsubstituted + 24 D-alanine + 24 ATP => Anteisopentadecanoyllipoteichoic acid (n=24), linked, D-alanine substituted + 24 AMP + 24 H2O + 24 Diphosphate  (cytoplasm)
   Genes: LCA211_RS10875
   MetaNetX MNXR80543

40. Anteisoheptadecanoyl-lipoteichoic acid synthesis n=24 unlinked D-alanine substituted
   Anteisoheptadecanoyllipoteichoic acid (n=24), linked, unsubstituted + 24 D-alanine + 24 ATP => Anteisoheptadecanoyllipoteichoic acid (n=24), linked, D-alanine substituted + 24 AMP + 24 H2O + 24 Diphosphate  (cytoplasm)
   Genes: LCA211_RS10875
   MetaNetX MNXR28777

41. Isotetradecanoyl-lipoteichoic acid synthesis n=24 unlinked D-alanine substituted
   24 D-alanine + 24 ATP + Isotetradecanoyllipoteichoic acid (n=24), linked, unsubstituted => 24 AMP + 24 H2O + Isotetradecanoyllipoteichoic acid (n=24), linked, D-alanine substituted + 24 Diphosphate  (cytoplasm)
   Genes: LCA211_RS10875
   MetaNetX MNXR28778

42. Isopentadecanoyl-lipoteichoic acid synthesis n=24 unlinked D-alanine substituted
   24 D-alanine + 24 ATP + Isopentadecanoyllipoteichoic acid (n=24), linked, unsubstituted => 24 AMP + 24 H2O + Isopentadecanoyllipoteichoic acid (n=24), linked, D-alanine substituted + 24 Diphosphate  (cytoplasm)
   Genes: LCA211_RS10875
   MetaNetX MNXR28779

43. Isohexadecanoyl-lipoteichoic acid synthesis n=24 unlinked D-alanine substituted
   24 D-alanine + 24 ATP + Isohexadecanoyllipoteichoic acid (n=24), linked, unsubstituted => 24 AMP + 24 H2O + Isohexadecanoyllipoteichoic acid (n=24), linked, D-alanine substituted + 24 Diphosphate  (cytoplasm)
   Genes: LCA211_RS10875
   MetaNetX MNXR28781

44. Isoheptadecanoyl-lipoteichoic acid synthesis n=24 unlinked D-alanine substituted
   24 D-alanine + 24 ATP + Isoheptadecanoyllipoteichoic acid (n=24), linked, unsubstituted => 24 AMP + 24 H2O + Isoheptadecanoyllipoteichoic acid (n=24), linked, D-alanine substituted + 24 Diphosphate  (cytoplasm)
   Genes: LCA211_RS10875
   MetaNetX MNXR28776

45. UDP-N-acetylenolpyruvoylglucosamine reductase, EC 1.1.1.158
   H+ + NADPH + UDP-N-acetyl-3-O-(1-carboxyvinyl)-D-glucosamine => NADP+ + UDP-N-acetylmuramate  (cytoplasm)
   Genes: WP_016365007.1 or LCA211_RS09845
   MetaNetX MNXR55988

46. UDP-N-acetylmuramoyl-L-alanine synthetase, EC 6.3.2.8
   L-alanine + ATP + UDP-N-acetylmuramate => ADP + H+ + phosphate + UDP-N-acetylmuramoyl-L-alanine  (cytoplasm)
   Genes: LCA211_RS06905
   MetaNetX MNXR55986

47. UDP-N-acetylmuramoyl-L-alanyl-D-glutamate synthetase, EC 6.3.2.9
   ATP + D-Glutamate + UDP-N-acetylmuramoyl-L-alanine => ADP + H+ + phosphate + UDP-N-acetylmuramoyl-L-alanyl-D-glutamate  (cytoplasm)
   Genes: WP_003565159.1 or LCA211_RS08690
   MetaNetX MNXR5205

48. UDP-N-acetylmuramoyl-L-alanyl-D-glutamate:L-lysine ligase
   ATP + L-lysine + UDP-N-acetylmuramoyl-L-alanyl-D-glutamate <=> ADP + H+ + phosphate + UDP-N-acetylmuramoyl-L-alanyl-alpha-D-glutamyl-L-lysine  (cytoplasm)
   Genes: LCA211_RS11150 or WP_003569255.1

49. UDP-N-acetylmuramoyl-L-alanyl-D-glutamyl-meso-2,6-diaminopimelate synthetase, EC 6.3.2.13
   meso-2,6-Diaminoheptanedioate + ATP + UDP-N-acetylmuramoyl-L-alanyl-D-glutamate => ADP + H+ + phosphate + UDP-N-acetylmuramoyl-L-alanyl-D-gamma-glutamyl-meso-2,6-diaminopimelate  (cytoplasm)
   MetaNetX MNXR5186

50. UDP-N-acetylmuramoyl-L-alanyl-D-glutamyl-meso-2,6-diaminopimeloyl-D-alanyl-D-alanine synthetase, EC 6.3.2.15
   D-Alanyl-D-alanine + ATP + UDP-N-acetylmuramoyl-L-alanyl-D-gamma-glutamyl-meso-2,6-diaminopimelate => ADP + H+ + phosphate + UDP-N-acetylmuramoyl-L-alanyl-D-glutamyl-meso-2,6-diaminopimeloyl-D-alanyl-D-alanine  (cytoplasm)
   MetaNetX MNXR5251

51. Undecaprenyl diphosphate synthase, EC 2.5.1.31
   Farnesyl diphosphate + 8 Isopentenyl diphosphate => 8 Diphosphate + Undecaprenyl diphosphate  (cytoplasm)
   Genes: LCA211_RS07520
   MetaNetX MNXR55990

Subsystem: Cell wall biosynthesis